Glycine, serine and threonine metabolism in Anabaena sp. 90
Subsystem of Path2Models BMID000000142207, a genome-scale metabolic model of Anabaena sp. 90. It holds 23 reactions and 21 genes.
The model assigns no subsystems; reactions are grouped by the KEGG pathway of their KEGG reaction, so a group may be only a fragment of its pathway. Arrows are two-way because the pipeline did not curate directions.

- H(+) + NADH(2-) + 3-phospho-hydroxypyruvate ⇌ 3-phospho-D-glycerate + NAD(+) in the intracellular. 3-Phospho-D-glycerate:NAD+ 2-oxidoreductase (EC 1.1.1.95), encoded by ANA_C10979 or ANA_C13336. KEGG R01513.
- 3-phospho-D-glycerate ⇌ 2-phospho-D-glycerate in the intracellular. 2-Phospho-D-glycerate 2,3-phosphomutase (EC 5.4.2.1, 5.4.2.4), encoded by ANA_C10093 or ANA_C11303. KEGG R01518.
- H(+) + 3-phospho-D-glycerate + ADP ⇌ D-glycerate + ATP in the intracellular. ATP:(R)-glycerate 3-phosphotransferase (EC 2.7.1.31), encoded by ANA_C13739. KEGG R01514.
- H(+) + NADH(2-) + L-aspartate 4-semialdehyde ⇌ L-homoserine zwitterion + NAD(+) in the intracellular. L-Homoserine:NAD+ oxidoreductase (EC 1.1.1.3), encoded by ANA_C12306. KEGG R01773.
- H(+) + O-phosphonato-L-homoserine(2-) + ADP ⇌ ATP + L-homoserine zwitterion in the intracellular. ATP:L-homoserine O-phosphotransferase (EC 2.7.1.39), encoded by ANA_C11136. KEGG R01771.
- H(+) + L-aspartate 4-semialdehyde + NADPH ⇌ L-homoserine zwitterion + NADP(+) in the intracellular. L-homoserine:NADP+ oxidoreductase (EC 1.1.1.3), encoded by ANA_C12306. KEGG R01775.
- H(+) + 4-phosphonato-L-aspartic acid(2-) + NADPH ⇌ L-aspartate 4-semialdehyde + NADP(+) + phosphate in the intracellular. L-Aspartate-4-semialdehyde:NADP+ oxidoreductase (phosphorylating) (EC 1.2.1.11), encoded by ANA_C10087. KEGG R02291.
- H(+) + NADH(2-) + lipoylprotein ⇌ dihydrolipoylprotein + NAD(+) in the intracellular. dihydrolipoylprotein:NAD+ oxidoreductase (EC 1.8.1.4), encoded by ANA_C12570. KEGG R03815.
- NH4(+) + dihydrolipoylprotein + (6R)-5,10-methylenetetrahydrofolate ⇌ (6S)-5,6,7,8-tetrahydrofolate + S(8)-aminomethyldihydrolipoylprotein in the intracellular. S-aminomethyldihydrolipoylprotein:(6S)-tetrahydrofolate aminomethyltransferase (ammonia-forming) (EC 2.1.2.10), encoded by ANA_C12416 or ANA_C10390. KEGG R04125.
- CO(2) + S(8)-aminomethyldihydrolipoylprotein ⇌ glycine + lipoylprotein in the intracellular. glycine:lipoylprotein oxidoreductase (decarboxylating and acceptor-aminomethylating) (EC 1.4.4.2), encoded by ANA_C13314. KEGG R03425.
- L-serine + glyoxylate ⇌ glycine + 3-hydroxypyruvate in the intracellular. L-Serine:glyoxylate aminotransferase (EC 2.6.1.45), encoded by ANA_C10532 or ANA_C10390. KEGG R00588.
- (6R)-5,10-methylenetetrahydrofolate + H2O + glycine ⇌ L-serine + (6S)-5,6,7,8-tetrahydrofolate in the intracellular. 5,10-Methylenetetrahydrofolate:glycine hydroxymethyltransferase (EC 2.1.2.1), encoded by ANA_C10390 or ANA_C12416. KEGG R00945.
- pyruvate + L-serine ⇌ L-alanine zwitterion + 3-hydroxypyruvate in the intracellular. L-Serine:pyruvate aminotransferase (EC 2.6.1.51), encoded by ANA_C10532. KEGG R00585.
- NH4(+) + pyruvate ⇌ L-serine in the intracellular. L-serine ammonia-lyase (EC 4.2.1.13, 4.3.1.15, 4.3.1.17, 4.3.1.19), encoded by ANA_C10904. KEGG R00220.
- H2O + D-glyceraldehyde 3-phosphate + L-tryptophan zwitterion ⇌ L-serine + (1S,2R)-1-C-(indol-3-yl)glycerol 3-phosphate(2-) in the intracellular. L-serine hydro-lyase [adding 1-C-(indol-3-yl)glycerol 3-phosphate; L-tryptophan and glyceraldehyde-3-phosphate-forming] (EC 4.2.1.20), encoded by ANA_C10214 or ANA_C10878. KEGG R02722.
- 2-oxoglutarate + glycine ⇌ glyoxylate + L-glutamate in the intracellular. Glycine:2-oxoglutarate aminotransferase (EC 2.6.1.4, 2.6.1.44), encoded by ANA_C10532. KEGG R00372.
- H2O + 2 ferricytochrome c + glycine ⇌ 2 H(+) + NH4(+) + 2 ferrocytochrome c + glyoxylate in the intracellular. Glycine:ferricytochrome-c oxidoreductase (deaminating) (EC 1.4.2.1), encoded by ANA_C10532. KEGG R00364.
- H2O + glycine + dioxygen ⇌ NH4(+) + hydrogen peroxide + glyoxylate in the intracellular. glycine:oxygen oxidoreductase (deaminating) (EC 1.4.3.19, 1.4.3.3), encoded by ANA_C10532. KEGG R00366.
- NH4(+) + 2-oxobutanoate ⇌ L-threonine zwitterion in the intracellular. L-threonine ammonia-lyase (2-oxobutanoate-forming) (EC 4.3.1.19), encoded by ANA_C10904. KEGG R00996.
- O-phosphonato-L-homoserine(2-) + H2O ⇌ L-threonine zwitterion + phosphate in the intracellular. O-phospho-L-homoserine phosphate-lyase (adding water;L-threonine-forming) (EC 4.2.3.1, 4.2.99.2), encoded by ANA_C13331 or ANA_C20238. KEGG R01466.
- NH4(+) + hydrogen peroxide + methylglyoxal ⇌ ammonioacetone + H2O + dioxygen in the intracellular. aminoacetone:oxygen oxidoreductase(deaminating) (EC 1.4.3.21, 1.4.3.4), encoded by ANA_C12068. KEGG R02529.
- ATP + L-aspartate(1-) ⇌ 4-phosphonato-L-aspartic acid(2-) + ADP in the intracellular. ATP:L-aspartate 4-phosphotransferase (EC 2.7.2.4), encoded by ANA_C11753. KEGG R00480.
- homocysteine zwitterion + betaine ⇌ N,N-dimethylglycine zwitterion + L-methionine zwitterion in the intracellular. Trimethylaminoacetate:L-homosysteine S-methyltransferase (EC 2.1.1.5), encoded by ANA_C20393. KEGG R02821.

Genes: ANA_C10093, ANA_C11303, ANA_C13739, ANA_C10532, ANA_C10390, ANA_C10979, ANA_C13336, ANA_C11753, ANA_C12416, ANA_C10904, ANA_C13331, ANA_C20238, ANA_C10087, ANA_C11136, ANA_C13314, ANA_C12306, ANA_C12068, ANA_C12570, ANA_C10214, ANA_C10878, ANA_C20393